Pathway: Folate biosynthesis - Wolbachia endosymbiont of Listronotus oregonensis
KEGG pathway welo00790
Organism: Wolbachia endosymbiont of Listronotus oregonensis (Prokaryotes > Bacteria > Alphaproteobacteria > Wolbachia)
The steps and any description are KEGG's general ones. This genome's genes are matched to them by orthology.
Class: Metabolism > Metabolism of cofactors and vitamins

Tetrahydrofolate biosynthesis, mediated by ribA and trpF, GTP => THF (module M00840, partly present):
1. GTP => 2,5-Diamino-6-(5-phospho-D-ribosylamino)pyrimidin-4(3H)-one. GTP + 4 H2O <=> Formate + 2,5-Diamino-6-(5-phospho-D-ribosylamino)pyrimidin-4(3H)-one + 2 Orthophosphate (R00425, EC 3.5.4.25). Catalysed by GTP cyclohydrolase II: NMD99_03190.
2. 2,5-Diamino-6-(5-phospho-D-ribosylamino)pyrimidin-4(3H)-one => Dihydroneopterin phosphate. Reaction R11072. No gene is listed for this step.
3. Dihydroneopterin phosphate => 7,8-Dihydroneopterin. Reaction R04621. No gene is listed for this step.
4. 7,8-Dihydroneopterin => 6-(Hydroxymethyl)-7,8-dihydropterin. 7,8-Dihydroneopterin <=> Glycolaldehyde + 6-(Hydroxymethyl)-7,8-dihydropterin (R03504, EC 4.1.2.25). Catalysed by 7,8-dihydroneopterin aldolase/epimerase/oxygenase: NMD99_07530.
5. 6-(Hydroxymethyl)-7,8-dihydropterin => 6-Hydroxymethyl-7,8-dihydropterin diphosphate. ATP + 6-(Hydroxymethyl)-7,8-dihydropterin <=> AMP + 6-Hydroxymethyl-7,8-dihydropterin diphosphate (R03503, EC 2.7.6.3). Catalysed by 2-amino-4-hydroxy-6-hydroxymethyldihydropteridine diphosphokinase / dihydropteroate synthase: folP (NMD99_07535).
6. From the product of step 4: 6-(Hydroxymethyl)-7,8-dihydropterin => Dihydropteroate. 6-(Hydroxymethyl)-7,8-dihydropterin + 4-Aminobenzoate <=> Dihydropteroate + H2O (R03066, EC 2.5.1.15). Catalysed by 2-amino-4-hydroxy-6-hydroxymethyldihydropteridine diphosphokinase / dihydropteroate synthase: folP.
7. From the product of step 5: 6-Hydroxymethyl-7,8-dihydropterin diphosphate => Dihydropteroate. 6-Hydroxymethyl-7,8-dihydropterin diphosphate + 4-Aminobenzoate <=> Diphosphate + Dihydropteroate (R03067, EC 2.5.1.15). Catalysed by 2-amino-4-hydroxy-6-hydroxymethyldihydropteridine diphosphokinase / dihydropteroate synthase: folP.
8. Dihydropteroate => Dihydrofolate. ATP + Dihydropteroate + L-Glutamate <=> ADP + Orthophosphate + Dihydrofolate (R02237, EC 6.3.2.12, 6.3.2.17). Catalysed by dihydrofolate synthase / folylpolyglutamate synthase: NMD99_04940.
9. Dihydrofolate <=> Tetrahydrofolate. Tetrahydrofolate + NAD+ <=> Dihydrofolate + NADH + H+ (R00936, EC 1.5.1.3). Catalysed by dihydrofolate reductase: NMD99_07540. Alternatively: Tetrahydrofolate + NADP+ <=> Dihydrofolate + NADPH + H+ (R00939, EC 1.5.1.3). Catalysed by dihydrofolate reductase: NMD99_07540.

Further reactions:
* 7,8-Dihydroneopterin => 7,8-Dihydroxanthopterin. 7,8-Dihydroneopterin + Oxygen <=> 7,8-Dihydroxanthopterin + Formate + Glycolaldehyde (R11037, EC 1.13.11.81). Catalysed by 7,8-dihydroneopterin aldolase/epimerase/oxygenase: NMD99_07530.
* 7,8-Dihydroneopterin <=> 7,8-Dihydromonapterin (R11073, EC 5.1.99.8). Catalysed by 7,8-dihydroneopterin aldolase/epimerase/oxygenase: NMD99_07530.
* Dihydrofolate <=> Folate. Dihydrofolate + NAD+ <=> Folate + NADH + H+ (R02235, EC 1.5.1.3). Catalysed by dihydrofolate reductase: NMD99_07540.
* Folate => Tetrahydrofolate. Tetrahydrofolate + 2 NAD+ <=> Folate + 2 NADH + 2 H+ (R00937, EC 1.5.1.3). Catalysed by dihydrofolate reductase: NMD99_07540.
* Tetrahydrofolate <=> THF-L-glutamate. ATP + Tetrahydrofolate + L-Glutamate <=> ADP + Orthophosphate + THF-L-glutamate (R00942, EC 6.3.2.17). Catalysed by dihydrofolate synthase / folylpolyglutamate synthase: NMD99_04940.
* Folate => Tetrahydrofolate. Tetrahydrofolate + 2 NADP+ <=> Folate + 2 NADPH + 2 H+ (R00940, EC 1.5.1.3). Catalysed by dihydrofolate reductase: NMD99_07540.
* Dihydrofolate <=> Folate. Dihydrofolate + NADP+ <=> Folate + NADPH + H+ (R02236, EC 1.5.1.3). Catalysed by dihydrofolate reductase: NMD99_07540.
* 7,8-Dihydrobiopterin => Tetrahydrobiopterin. Tetrahydrobiopterin + NADP+ <=> 7,8-Dihydrobiopterin + NADPH + H+ (R11765, EC 1.5.1.3). Catalysed by dihydrofolate reductase: NMD99_07540.
* THF-polyglutamate <=> THF-polyglutamate. ATP + THF-polyglutamate(n) + L-Glutamate <=> ADP + Orthophosphate + THF-polyglutamate(n+1) (R04241, EC 6.3.2.17). Catalysed by dihydrofolate synthase / folylpolyglutamate synthase: NMD99_04940.
